One subsystem of AGORA2 Escherichia coli KTE126, a genome-scale metabolic model of Escherichia coli KTE126, version 2.01: 3 reactions and 7 genes.

1. 3-Sulfoalanine Carboxy-Lyase, EC 4.1.1.15, 4.1.1.29
   L-cysteate(1-) + H+ => CO2 + Taurine  (cytosol)
   Genes: WP_001295380.1 or WP_000978667.1

2. L-arginine:taurine amidinotransferase
   L-arginine + Taurine <=> Ornithine + Taurocyamine  (cytosol)
   Genes: A1YC_RS13815 or A1YC_RS00820 or A1YC_RS05445 or A1YC_RS21210

3. Hypotaurine:NAD+ Oxidoreductase
   H2O + Hypotaurine + NAD+ <=> H+ + NADH + Taurine  (cytosol)
   Genes: WP_001553578.1

Genes: WP_001295380.1, WP_000978667.1, A1YC_RS13815, A1YC_RS00820, A1YC_RS05445, A1YC_RS21210, WP_001553578.1

Subsystem: Taurine and hypotaurine metabolism